Peptide metabolism in Cronobacter sakazakii ATCC BAA 894
Subsystem of AGORA2 Cronobacter sakazakii ATCC BAA 894, a genome-scale metabolic model of Cronobacter sakazakii ATCC BAA 894, version 2.01. It holds 18 reactions and 6 genes.

1. Hydrolysis of L-alanyl-L-aspartate, EC 3.4.11.23
   L-alanyl-L-aspartate + H2O <-> L-alanine + L-aspartate  (cytosol)
   Genes: g.683.peg.2665 or (g.683.peg.2089 or g.683.peg.2585) or g.683.peg.1233 or g.683.peg.1163 or g.683.peg.3303

2. Hydrolysis of L-alanyl-L-glutamine, EC 3.4.11.23
   L-alanyl-L-glutamine + H2O <-> L-alanine + L-glutamine  (cytosol)
   Genes: g.683.peg.2665 or (g.683.peg.2089 or g.683.peg.2585) or g.683.peg.1233 or g.683.peg.1163 or g.683.peg.3303

3. Hydrolysis of L-alanyl-L-glutamate, EC 3.4.11.23
   L-alanyl-L-glutamate + H2O <-> L-alanine + L-glutamate  (cytosol)
   Genes: g.683.peg.2665 or (g.683.peg.2089 or g.683.peg.2585) or g.683.peg.1233 or g.683.peg.1163 or g.683.peg.3303

4. Hydrolysis of L-alanylglycine, EC 3.4.11.23
   L-alanylglycine + H2O <-> L-alanine + Glycine  (cytosol)
   Genes: g.683.peg.2665 or (g.683.peg.2585 or g.683.peg.2089) or g.683.peg.1233 or g.683.peg.1163 or g.683.peg.3303

5. Hydrolysis of L-alanyl-L-histidine, EC 3.4.11.23
   L-alanyl-L-histidine + H2O <-> L-alanine + L-histidine  (cytosol)
   Genes: g.683.peg.2665 or (g.683.peg.2089 or g.683.peg.2585) or g.683.peg.1233 or g.683.peg.1163 or g.683.peg.3303

6. Hydrolysis of L-alanyl-L-leucine, EC 3.4.11.23
   L-alanyl-L-leucine + H2O <-> L-alanine + L-leucine  (cytosol)
   Genes: g.683.peg.2665 or (g.683.peg.2089 or g.683.peg.2585) or g.683.peg.1233 or g.683.peg.1163 or g.683.peg.3303

7. Hydrolysis of L-alanyl-L-threonine, EC 3.4.11.23
   L-alanyl-L-threonine + H2O <-> L-alanine + L-threonine  (cytosol)
   Genes: g.683.peg.2665 or (g.683.peg.2585 or g.683.peg.2089) or g.683.peg.1233 or g.683.peg.1163 or g.683.peg.3303

8. Hydrolysis of L-methionyl-L-alanine, EC 3.4.11.23
   H2O + L-methionyl-L-alanine <-> L-alanine + L-methionine  (cytosol)
   Genes: g.683.peg.2665 or (g.683.peg.2089 or g.683.peg.2585) or g.683.peg.1233 or g.683.peg.1163 or g.683.peg.3303

9. Hydrolysis of Glycyl-L-methionine, EC 3.4.11.23
   Glycyl-L-methionine + H2O <-> Glycine + L-methionine  (cytosol)
   Genes: g.683.peg.2665 or (g.683.peg.2585 or g.683.peg.2089) or g.683.peg.1233 or g.683.peg.1163 or g.683.peg.3303

10. Hydrolysis of Glycyl-L-asparagine, EC 3.4.11.23
   Glycyl-L-asparagine + H2O <-> L-asparagine + Glycine  (cytosol)
   Genes: g.683.peg.2665 or (g.683.peg.2585 or g.683.peg.2089) or g.683.peg.1233 or g.683.peg.1163 or g.683.peg.3303

11. Hydrolysis of Glycyl-L-aspartate, EC 3.4.11.23
   Glycyl-L-aspartate + H2O <-> L-aspartate + Glycine  (cytosol)
   Genes: g.683.peg.2665 or (g.683.peg.2585 or g.683.peg.2089) or g.683.peg.1233 or g.683.peg.1163 or g.683.peg.3303

12. Hydrolysis of Glycyl-L-glutamine, EC 3.4.11.23
   Glycyl-L-glutamine + H2O <-> L-glutamine + Glycine  (cytosol)
   Genes: g.683.peg.2665 or (g.683.peg.2089 or g.683.peg.2585) or g.683.peg.1233 or g.683.peg.1163 or g.683.peg.3303

13. Hydrolysis of Glycyl-L-glutamate, EC 3.4.11.23
   Glycyl-L-glutamate + H2O <-> L-glutamate + Glycine  (cytosol)
   Genes: g.683.peg.2665 or (g.683.peg.2089 or g.683.peg.2585) or g.683.peg.1233 or g.683.peg.1163 or g.683.peg.3303

14. Hydrolysis of Glycylleucine, EC 3.4.11.2
   Glycylleucine + H2O <-> Glycine + L-leucine  (cytosol)
   Genes: g.683.peg.2665 or (g.683.peg.2089 or g.683.peg.2585) or g.683.peg.1233 or g.683.peg.1163 or g.683.peg.3303

15. Hydrolysis of Glycylphenylalanine, EC 3.4.11.2
   Glycylphenylalanine + H2O <-> Glycine + L-phenylalanine  (cytosol)
   Genes: g.683.peg.2665 or (g.683.peg.2089 or g.683.peg.2585) or g.683.peg.1233 or g.683.peg.1163 or g.683.peg.3303

16. Hydrolysis of Prolylglycine, EC 3.4.13.18
   Glycylproline + H2O <-> Glycine + L-proline  (cytosol)
   Genes: g.683.peg.2665 or (g.683.peg.2585 or g.683.peg.2089) or g.683.peg.1233 or g.683.peg.1163 or g.683.peg.3303

17. Hydrolysis of Glycyl-L-tyrosine, EC 3.4.11.23
   Glycyl-L-tyrosine + H2O <-> Glycine + L-tyrosine  (cytosol)
   Genes: g.683.peg.2665 or (g.683.peg.2089 or g.683.peg.2585) or g.683.peg.1233 or g.683.peg.1163 or g.683.peg.3303

18. Gly-Cys aminopeptidase
   Gly-Cys + H2O -> L-cysteine + Glycine  (cytosol)
   Genes: g.683.peg.2665 or (g.683.peg.2089 or g.683.peg.2585) or g.683.peg.1233 or g.683.peg.1163 or g.683.peg.3303